One subsystem of PlantCoreMetabolism v1.3.0 (cropsinsilico/tissue-specific-FBA-models), a genome-scale metabolic model of an organism or community that the file does not name: 20 reactions and 130 genes.

- 3-Phosphoglycerate <-> 2-PG in the compartment p1. 3PGAREARR-RXN:Phosphoglycerate mutase (EC 5.4.2.1), encoded by Glyma.18G279400 or Glyma.18G219100 or Glyma.09G270500.
- 2-PG -> PHOSPHO-ENOL-PYRUVATE + H2O in the compartment p1. 2PGADEHYDRAT-RXN:Phosphopyruvate hydratase (EC 4.2.1.11), encoded by Glyma.09G153900 or Glyma.04G157000 or Glyma.15G207600 or Glyma.19G068500 or Glyma.06G208200 or Glyma.14G009600 or Glyma.15G235300 or Glyma.19G190900 or Glyma.03G190500 or Glyma.16G204600 or Glyma.04G173400 or Glyma.02G304200 or Glyma.04G144300. Closed in the default model.
- 0.9 H+ + 0.8 ADP + PHOSPHO-ENOL-PYRUVATE + 0.2 aADP -> 0.1 aATP + 0.9 ATP + Pyruvate in the compartment p1. PEPDEPHOS-RXN:Pyruvate kinase (EC 2.7.1.40), encoded by Glyma.10G201100 or Glyma.20G164500 or Glyma.19G190100 or Glyma.20G136200 or Glyma.16G152300 or Glyma.20G211200 or Glyma.08G226500 or Glyma.11G041900 or Glyma.05G095000 or Glyma.19G000700 or Glyma.10G141600 or Glyma.20G189300 or Glyma.20G024800 or Glyma.12G072800 or Glyma.16G173100 or Glyma.13G149800 or Glyma.02G165000 or Glyma.02G071100 or Glyma.10G178900 or Glyma.02G071000 or Glyma.10G227800 or Glyma.01G200200 or Glyma.03G189700 or Glyma.05G098000 or Glyma.09G126300 or Glyma.10G255100 or Glyma.02G165300 or Glyma.05G000700 or Glyma.13G061000 or Glyma.10G065000 or Glyma.07G224800.
- 3-Phosphoglycerate + 0.9 ATP + 0.1 aATP + 0.1 H+ <-> 0.2 aADP + 0.8 ADP + 1,3-Bisphospho-D-glycerate in the compartment p1. PHOSGLYPHOS-RXN:Phosphoglycerate kinase (EC 2.7.2.3), encoded by Glyma.08G165500 or Glyma.15G262100 or Glyma.13G045400 or Glyma.08G165400 or Glyma.15G261900 or Glyma.19G049700.
- Pi + NAD + Glyceraldehyde3-phosphate <-> 1,3-Bisphospho-D-glycerate + H+ + NADH in the compartment p1. GAPOXNPHOSPHN-RXN:Glyceraldehyde 3-phosphate dehydrogenase (phosphorylating) (EC 1.2.1.12), encoded by Glyma.04G015900 or Glyma.05G073100 or Glyma.04G193400 or Glyma.03G092700 or Glyma.16G044900 or Glyma.06G015900 or Glyma.18G009700 or Glyma.06G172700 or Glyma.11G247600 or Glyma.16G150200 or Glyma.06G172600 or Glyma.19G078300 or Glyma.16G081400 or Glyma.19G106800 or Glyma.09G099700 or Glyma.04G193500.
- FRUCTOSE-6P + 0.1 aATP + 0.9 ATP -> 0.9 H+ + 0.8 ADP + FRUCTOSE-16-DIPHOSPHATE + 0.2 aADP in the compartment p1. 6PFRUCTPHOS-RXN:NIL (EC 2.7.1.11), encoded by Glyma.11G108900 or Glyma.07G269500 or Glyma.08G031700 or Glyma.07G126400 or Glyma.04G030600 or Glyma.09G161200 or Glyma.08G280700 or Glyma.08G199800 or Glyma.10G194300 or Glyma.05G224900 or Glyma.15G020900 or Glyma.04G086900 or Glyma.06G243200 or Glyma.01G024800 or Glyma.14G073100 or Glyma.20G195700 or Glyma.13G353400 or Glyma.02G040300 or Glyma.06G088600 or Glyma.01G005400 or Glyma.18G145500 or Glyma.12G016500 or Glyma.07G014300.
- FRUCTOSE-16-DIPHOSPHATE <-> Glyceraldehyde3-phosphate + DIHYDROXY-ACETONE-PHOSPHATE in the compartment p1. F16ALDOLASE-RXN:Fructose-bisphosphate aldolase (EC 4.1.2.13), encoded by Glyma.11G111100 or Glyma.14G010900 or Glyma.04G008300 or Glyma.13G151800 or Glyma.12G153000 or Glyma.10G268500 or Glyma.03G191500 or Glyma.10G066700 or Glyma.11G111400 or Glyma.02G303000 or Glyma.14G189400 or Glyma.12G037400 or Glyma.02G222400 or Glyma.07G103000 or Glyma.20G122500.
- Glyceraldehyde3-phosphate <-> DIHYDROXY-ACETONE-PHOSPHATE in the compartment p1. TRIOSEPISOMERIZATION-RXN:Triosephosphate isomerase (EC 5.3.1.1), encoded by Glyma.15G038100 or Glyma.13G336200 or Glyma.13G146200 or Glyma.03G185800 or Glyma.10G059500 or Glyma.19G186000.
- FRUCTOSE-16-DIPHOSPHATE + H2O -> FRUCTOSE-6P + Pi in the compartment p1. F16BDEPHOS-RXN:Fructose-bisphosphatase (EC 3.1.3.11), encoded by Glyma.15G050100 or Glyma.08G182300 or Glyma.20G166400 or Glyma.07G182300 or Glyma.07G142700 or Glyma.10G225400 or Glyma.18G193600 or Glyma.16G168000 or Glyma.08G067500.
- GLC-6-P <-> FRUCTOSE-6P in the compartment p1. PGLUCISOM-RXN:Glucose-6-phosphate isomerase (EC 5.3.1.9), encoded by Glyma.06G094300 or Glyma.19G017200 or Glyma.06G093100 or Glyma.14G180500 or Glyma.06G094300 or Glyma.04G092400 or Glyma.06G032500 or Glyma.14G180500 or Glyma.04G092400 or Glyma.06G093100 or Glyma.02G212600 or Glyma.02G212600 or Glyma.04G032600.
- 3-Phosphoglycerate <-> 2-PG in the c1. 3PGAREARR-RXN:Phosphoglycerate mutase (EC 5.4.2.1), encoded by Glyma.18G279400 or Glyma.18G219100 or Glyma.09G270500.
- 2-PG <-> H2O + PHOSPHO-ENOL-PYRUVATE in the c1. 2PGADEHYDRAT-RXN:Phosphopyruvate hydratase (EC 4.2.1.11), encoded by Glyma.09G153900 or Glyma.04G157000 or Glyma.15G207600 or Glyma.19G068500 or Glyma.06G208200 or Glyma.14G009600 or Glyma.15G235300 or Glyma.19G190900 or Glyma.03G190500 or Glyma.16G204600 or Glyma.04G173400 or Glyma.02G304200 or Glyma.04G144300.
- 0.5 aADP + 0.5 ADP + 0.85 H+ + PHOSPHO-ENOL-PYRUVATE -> Pyruvate + 0.65 ATP + 0.35 aATP in the c1. PEPDEPHOS-RXN:Pyruvate kinase (EC 2.7.1.40), encoded by Glyma.10G201100 or Glyma.20G164500 or Glyma.19G190100 or Glyma.20G136200 or Glyma.16G152300 or Glyma.20G211200 or Glyma.08G226500 or Glyma.11G041900 or Glyma.05G095000 or Glyma.19G000700 or Glyma.10G141600 or Glyma.20G189300 or Glyma.20G024800 or Glyma.12G072800 or Glyma.16G173100 or Glyma.13G149800 or Glyma.02G165000 or Glyma.02G071100 or Glyma.10G178900 or Glyma.02G071000 or Glyma.10G227800 or Glyma.01G200200 or Glyma.03G189700 or Glyma.05G098000 or Glyma.09G126300 or Glyma.10G255100 or Glyma.02G165300 or Glyma.05G000700 or Glyma.13G061000 or Glyma.10G065000 or Glyma.07G224800.
- 0.35 aATP + 0.65 ATP + FRUCTOSE-6P -> 0.5 ADP + FRUCTOSE-16-DIPHOSPHATE + 0.85 H+ + 0.5 aADP in the c1. 6PFRUCTPHOS-RXN:NIL (EC 2.7.1.11), encoded by Glyma.11G108900 or Glyma.07G269500 or Glyma.08G031700 or Glyma.07G126400 or Glyma.04G030600 or Glyma.09G161200 or Glyma.08G280700 or Glyma.08G199800 or Glyma.10G194300 or Glyma.05G224900 or Glyma.15G020900 or Glyma.04G086900 or Glyma.06G243200 or Glyma.01G024800 or Glyma.14G073100 or Glyma.20G195700 or Glyma.13G353400 or Glyma.02G040300 or Glyma.06G088600 or Glyma.01G005400 or Glyma.18G145500 or Glyma.12G016500 or Glyma.07G014300.
- FRUCTOSE-16-DIPHOSPHATE <-> Glyceraldehyde3-phosphate + DIHYDROXY-ACETONE-PHOSPHATE in the c1. F16ALDOLASE-RXN:Fructose-bisphosphate aldolase (EC 4.1.2.13), encoded by Glyma.11G111100 or Glyma.14G010900 or Glyma.04G008300 or Glyma.13G151800 or Glyma.12G153000 or Glyma.10G268500 or Glyma.03G191500 or Glyma.10G066700 or Glyma.11G111400 or Glyma.02G303000 or Glyma.14G189400 or Glyma.12G037400 or Glyma.02G222400 or Glyma.07G103000 or Glyma.20G122500.
- Glyceraldehyde3-phosphate <-> DIHYDROXY-ACETONE-PHOSPHATE in the c1. TRIOSEPISOMERIZATION-RXN:Triosephosphate isomerase (EC 5.3.1.1), encoded by Glyma.15G038100 or Glyma.13G336200 or Glyma.13G146200 or Glyma.03G185800 or Glyma.10G059500 or Glyma.19G186000.
- Glyceraldehyde3-phosphate + 0.3 aPi + 0.7 Pi + NAD <-> 1,3-Bisphospho-D-glycerate + 1.3 H+ + NADH in the c1. GAPOXNPHOSPHN-RXN:Glyceraldehyde 3-phosphate dehydrogenase (phosphorylating) (EC 1.2.1.12), encoded by Glyma.04G015900 or Glyma.05G073100 or Glyma.04G193400 or Glyma.03G092700 or Glyma.16G044900 or Glyma.06G015900 or Glyma.18G009700 or Glyma.06G172700 or Glyma.11G247600 or Glyma.16G150200 or Glyma.06G172600 or Glyma.19G078300 or Glyma.16G081400 or Glyma.19G106800 or Glyma.09G099700 or Glyma.04G193500.
- 0.65 ATP + 0.15 H+ + 3-Phosphoglycerate + 0.35 aATP <-> 0.5 ADP + 1,3-Bisphospho-D-glycerate + 0.5 aADP in the c1. PHOSGLYPHOS-RXN:Phosphoglycerate kinase (EC 2.7.2.3), encoded by Glyma.08G165500 or Glyma.15G262100 or Glyma.13G045400 or Glyma.08G165400 or Glyma.15G261900 or Glyma.19G049700.
- FRUCTOSE-16-DIPHOSPHATE + H2O + 0.3 H+ -> 0.7 Pi + 0.3 aPi + FRUCTOSE-6P in the c1. F16BDEPHOS-RXN:Fructose-bisphosphatase (EC 3.1.3.11), encoded by Glyma.15G050100 or Glyma.08G182300 or Glyma.20G166400 or Glyma.07G182300 or Glyma.07G142700 or Glyma.10G225400 or Glyma.18G193600 or Glyma.16G168000 or Glyma.08G067500.
- GLC-6-P <-> FRUCTOSE-6P in the c1. PGLUCISOM-RXN:Glucose-6-phosphate isomerase (EC 5.3.1.9), encoded by Glyma.06G094300 or Glyma.19G017200 or Glyma.06G093100 or Glyma.14G180500 or Glyma.06G094300 or Glyma.04G092400 or Glyma.06G032500 or Glyma.14G180500 or Glyma.04G092400 or Glyma.06G093100 or Glyma.02G212600 or Glyma.02G212600 or Glyma.04G032600.

Subsystem: glycolysisI